platelet (rlecover007/CHEME7700_FinalProject): Inositol Phosphate Metabolism
Organism: Homo sapiens
14 reactions and 47 genes.

reaction | equation | compartment | EC | gene rule | PMID
MI1PS: myo-Inositol-1-phosphate synthase | D-Glucose 6-phosphate → 1D-myo-Inositol 1-phosphate | cytoplasm | 5.5.1.4 | ISYNA1 | -
MI1PP: myo-inositol 1-phosphatase | H2O + 1D-myo-Inositol 1-phosphate → myo-Inositol + Phosphate | cytoplasm | 3.1.3.25 | (IMPA1) or (IMPA2) | -
INOSTO: inositol oxygenase | myo-Inositol + O2 → D-Glucuronate + H+ + H2O | cytoplasm | 1.13.99.1 | MIOX | -
PIK3: phosphatidylinositol 3-kinase | ATP + phosphatidylinositol (homo sapiens) → ADP + H+ + 1-Phosphatidyl-1D-myo-inositol 3-phosphate (Homo sapiens) | cytoplasm | - | (PIK3R1 and PIK3CA) or (PIK3CD and PIK3R1) or (PIK3C2A) or (PIK3R1 and PIK3CB) or (PIK3CD and PIK3R1) or (PIK3R1 and PIK3CD) or (PIK3CB and PIK3R1) or (PIK3CB and PIK3R1) or (PIK3CA and PIK3R1) or (PIK3R5 and PIK3CG) or (PIK3CD and PIK3R2) or (PIK3C2G) or (PIK3CA and PIK3R1) or (PIK3R3 and PIK3CB) or (PIK3R2 and PIK3CA) or (PIK3CA and PIK3R3) or (PIK3C2B) or (PIK3CD and PIK3R3) or (PIK3R2 and PIK3CB) or (PIK3C3) or (HCST and PIK3CG) | -
PI3P4K: phosphatidylinositol 3-phosphate 4-kinase | ATP + 1-Phosphatidyl-1D-myo-inositol 3-phosphate (Homo sapiens) → ADP + H+ + phosphatidylinositol-3,4-bisphosphate (Homo sapiens) | cytoplasm | - | (PI4K2A) or (PI4KA) or (PIP5K1A) or (PIP5K1C) or (PIP5K1B) or (PI4KB) | -
PI34P5K: phosphatidylinositol 3,4-bisphosphate 5-kinase | ATP + phosphatidylinositol-3,4-bisphosphate (Homo sapiens) → ADP + H+ + phosphatidylinositol-3,4,5-trisphosphate (Homo sapiens) | cytoplasm | - | (PIP5K1A) or (PIP5K1C) or (PIP5K1B) | -
PI345P3P: phosphatidylinositol-3,4,5-trisphosphate 3-phosphatase | H2O + phosphatidylinositol-3,4,5-trisphosphate (Homo sapiens) → phosphatidylinositol 4,5-bisphosphate (Homo sapiens) + Phosphate | cytoplasm | - | PTEN | -
PI45P4P: phosphatidylinositol-4,5-bisphosphate 4-phosphatase | H2O + phosphatidylinositol 4,5-bisphosphate (Homo sapiens) → 1-Phosphatidyl-1D-myo-inositol 5-phosphate (Homo sapiens) + Phosphate | cytoplasm | - | - | -
PI5P4K: phosphatidylinositol-5-phosphate 4-kinase | ATP + 1-Phosphatidyl-1D-myo-inositol 5-phosphate (Homo sapiens) → ADP + H+ + phosphatidylinositol 4,5-bisphosphate (Homo sapiens) | cytoplasm | - | (PI4KA) or (PI4K2A) or (PI4KB) | -
PI45PLC: phosphatidylinositol 4,5-bisphosphate phospholipase C | H2O + phosphatidylinositol 4,5-bisphosphate (Homo sapiens) → diacylglycerol (homo sapiens) + H+ + 1D-myo-Inositol 1,4,5-trisphosphate | cytoplasm | - | (PLCH2) or (PLCB4) or (PLCD1) or (PLCD3) or (PLCZ1) or (PLCD4) or (PLCL1) or (PLCB3) or (PLCB4) or (PLCH1) or (PLCB1) or (PLCXD2) or (PLCG1) or (PLCG1) or (PLCB1) or (PLCE1) or (PLCB2) or (PLCG2) | -
MI145PP: inositol-1,4,5-trisphosphate 5-phosphatase | H2O + 1D-myo-Inositol 1,4,5-trisphosphate → 1D-myo-Inositol 1,4-bisphosphate + Phosphate | cytoplasm | - | (INPP5D) or (SYNJ1) or (INPPL1) or (INPP5J) or (SYNJ1) or (INPP5J) or (INPP5B) or (INPP5E) or (INPP5A) | -
MI14PP: inositol-1,4-bisphosphate 1-phosphatase | H2O + 1D-myo-Inositol 1,4-bisphosphate → 1D-myo-Inositol 4-phosphate + Phosphate | cytoplasm | 3.1.3.57 | INPP1 | -
MI4PP: myo-inositol 4-phosphatase | H2O + 1D-myo-Inositol 4-phosphate → myo-Inositol + Phosphate | cytoplasm | 3.1.3.25 | (IMPA1) or (IMPA2) | -
PIK5: phosphatidylinositol 5-kinase | ATP + phosphatidylinositol (homo sapiens) → ADP + H+ + 1-Phosphatidyl-1D-myo-inositol 5-phosphate (Homo sapiens) | cytoplasm | - | (PIP5K1A) or (PIP5K1C) or (PIP5K1B) | -

Genes: MIOX, INPP5D, SYNJ1, INPPL1, INPP5J, INPP5B, INPP5E, INPP5A, INPP1, IMPA1, IMPA2, ISYNA1, PTEN, PIP5K1A, PIP5K1C, PIP5K1B, PI4K2A, PI4KA, PI4KB, PLCH2, PLCB4, PLCD1, PLCD3, PLCZ1, PLCD4, PLCL1, PLCB3, PLCH1, PLCB1, PLCXD2, PLCG1, PLCE1, PLCB2, PLCG2, PIK3R1, PIK3CA, PIK3CD, PIK3C2A, PIK3CB, PIK3R5, PIK3CG, PIK3R2, PIK3C2G, PIK3R3, PIK3C2B, PIK3C3, HCST